Vitamin B6 metabolism in Vibrio fluvialis 560
Subsystem of AGORA 1.03 Vibrio fluvialis 560, a genome-scale metabolic model of Vibrio fluvialis 560. It holds 13 reactions and 10 genes.

1. Erythrose 4-phosphate dehydrogenase (E4PD), EC 1.2.1.72
   D-Erythrose 4-phosphate + Water + Nicotinamide adenine dinucleotide <-> 4-Phospho-D-erythronate + 2 proton + Nicotinamide adenine dinucleotide - reduced  (cytosol)
   Genes: ((g.244760.CDS.3918 or g.244760.CDS.1940)) or ((g.244760.CDS.454))

2. Erythronate 4-phosphate (4per) dehydrogenase (PERD), EC 1.1.1.290
   4-Phospho-D-erythronate + Nicotinamide adenine dinucleotide <-> proton + Nicotinamide adenine dinucleotide - reduced + 2-Oxo-3-hydroxy-4-phosphobutanoate  (cytosol)
   Genes: g.244760.CDS.995

3. O-Phospho-4-hydroxy-L-threonine:2-oxoglutarate aminotransferase (OHPBAT), EC 2.6.1.52
   L-glutamate(1-) + 2-Oxo-3-hydroxy-4-phosphobutanoate <-> 2-Oxoglutarate + O-Phospho-4-hydroxy-L-threonine  (cytosol)
   Genes: g.244760.CDS.2916

4. 4-Hydroxy-L-threonine synthase (4HTHRS), EC 4.2.3, 4.2.3.1
   Water + O-Phospho-4-hydroxy-L-threonine -> 4-Hydroxy-L-threonine + hydrogenphosphate  (cytosol)
   Genes: g.244760.CDS.4143

5. NAD-dependent threonine 4-phosphate dehydrogenase (PHTHRDH)
   Nicotinamide adenine dinucleotide + O-Phospho-4-hydroxy-L-threonine <-> 2-Amino-3-oxo-4-phosphonooxybutyrate + proton + Nicotinamide adenine dinucleotide - reduced  (cytosol)
   Genes: ((g.244760.CDS.1547)) or ((g.244760.CDS.1547))

6. 4-hydroxythreonine-4-phosphate dehydrogenase (AMOPBHL)
   2-Amino-3-oxo-4-phosphonooxybutyrate + proton -> 3-Amino-2-oxopropyl phosphate + carbon dioxide  (cytosol)
   Genes: g.244760.CDS.1547

7. pyridoxine 5-phosphate synthase (PDX5PSYN)
   3-Amino-2-oxopropyl phosphate + 1-deoxy-D-xylulose 5-phosphate -> 2 Water + proton + Pyridoxine 5-phosphate + hydrogenphosphate  (cytosol)
   Genes: g.244760.CDS.2319

8. Pyridoxine 5-Phosphate Oxidase (PDX5PO)
   O2 + Pyridoxine 5-phosphate -> Hydrogen peroxide + Pyridoxal 5-phosphate  (cytosol)
   Genes: g.244760.CDS.2345

9. pyridoxine 5-phosphate oxidase (anaerboic (PDX5PO2)
   Nicotinamide adenine dinucleotide + Pyridoxine 5-phosphate -> proton + Nicotinamide adenine dinucleotide - reduced + Pyridoxal 5-phosphate  (cytosol)

10. Pyridoxamine Kinase (PYDAMK), EC 2.7.1.35
   ATP + Pyridoxamine -> ADP + proton + Pyridoxamine 5-phosphate  (cytosol)
   Genes: g.244760.CDS.4209

11. Pyridoxamine 5-Phosphate Oxidase (PYAM5POr)
   Water + O2 + Pyridoxamine 5-phosphate -> Hydrogen peroxide + Ammonium + Pyridoxal 5-phosphate  (cytosol)
   Genes: g.244760.CDS.2345

12. Pyridoxal Kinase (PYDXK), EC 2.7.1.35
   ATP + Pyridoxal -> ADP + proton + Pyridoxal 5-phosphate  (cytosol)
   Genes: g.244760.CDS.4209

13. Pyridoxine Kinase (PYDXNK), EC 2.7.1.35
   ATP + Pyridoxine -> ADP + proton + Pyridoxine 5-phosphate  (cytosol)
   Genes: g.244760.CDS.4209

Genes: g.244760.CDS.4143, g.244760.CDS.1547, g.244760.CDS.3918, g.244760.CDS.1940, g.244760.CDS.454, g.244760.CDS.2916, g.244760.CDS.2345, g.244760.CDS.2319, g.244760.CDS.995, g.244760.CDS.4209